Pyruvate metabolism in an organism or community that the file does not name
Subsystem of M_xanthus_V5_efflux_P_E_coli_1-3 (BondonMickael/M_xanthus-E_coli-Predation), a genome-scale metabolic model of an organism or community that the file does not name. It holds 8 reactions and 9 genes.
The model file names no subsystems; reactions are grouped by the subsystem or pathway that their identifiers have in BiGG, VMH, KEGG or MetaCyc, so a group may be only a fragment of its pathway.

1. phosphate:oxaloacetate carboxy-lyase (adding phosphate;phosphoenolpyruvate-forming) [c], EC 4.1.1.31
   H+ + Oxaloacetate + Phosphate <-> CO2 + H2O + Phosphoenolpyruvate  (cytosol)
   Genes: MXAN_4571

2. Acetyl phosphate phosphohydrolase, EC 3.6.1.7
   Acetylphosphate + H2O -> Acetate + H+ + Phosphate  (cytosol)
   Genes: MXAN_5638

3. Dihydrolipoamide:NAD+ oxidoreductase, EC 1.8.1.4
   Dihydrolipoamide + NAD <-> H+ + Lipoamide + NADH  (cytosol)
   Genes: MXAN_4219 or MXAN_4219

4. (R)-S-Lactoylglutathione hydrolase [c], EC 3.1.2.6
   H2O + (R)-S-Lactoylglutathione -> GSH + H+ + D-Lactate  (cytosol)
   Genes: MXAN_0926

5. (R)-S-Lactoylglutathione methylglyoxal-lyase (isomerizing), EC 4.4.1.5
   (R)-S-Lactoylglutathione <-> GSH + 2-Oxopropanal  (cytosol)
   Genes: MXAN_1718 and MXAN_0480

6. (R)-Lactate:NAD+ oxidoreductase, EC 1.1.1.28
   D-Lactate + NAD <-> H+ + NADH + Pyruvate  (cytosol)
   Genes: MXAN_7165

7. ATP:pyruvate,water phosphotransferase, EC 2.7.9.2
   ATP + H2O + Pyruvate -> AMP + 2 H+ + Phosphoenolpyruvate + Phosphate  (cytosol)
   Genes: MXAN_6800

8. acetyl-CoA:glyoxylate C-acetyltransferase (thioester-hydrolysing, carboxymethyl-forming) [c], EC 4.1.3.2, 2.3.3.9
   CoA + H+ + L-Malate <-> Acetyl-CoA + Glyoxalate + H2O  (cytosol)
   Genes: MXAN_6441

Genes: MXAN_6800, MXAN_4571, MXAN_7165, MXAN_5638, MXAN_4219, MXAN_0926, MXAN_6441, MXAN_1718, MXAN_0480